Glycosphingolipid metabolism in Homo sapiens
Subsystem of blankName (saracardoso/Metabolic_Models), a genome-scale metabolic model of Homo sapiens. It holds 21 reactions and 78 genes.

1. MAR00787, EC 3.2.1.45
   glucosylceramide pool + H2O => ceramide pool + glucose  (lysosome)
   Genes: GBA1 or SAPCD1 Closed in the default model.

2. MAR00794, EC 3.1.6.2
   dehydroepiandrosterone sulfate + H2O => dehydroepiandrosterone + H+ + sulfate  (cytosol)
   Genes: STS

3. MAR00797, EC 3.1.4.12
   H2O + SM pool => ceramide pool + H+ + phosphocholine  (lysosome)
   Genes: SMPD3 or SMPD2 or SMPD4 or SMPD1 or ENPP7 Closed in the default model.

4. MAR00808, EC 3.2.1.52
   globoside + H2O => globotriaosylceramide + N-acetylgalactosamine  (lysosome)
   Genes: HEXB or HEXD or HEXA Closed in the default model.

5. MAR00804, EC 3.2.1.52
   globotriaosylceramide + H2O => galactose + LacCer pool  (lysosome)
   Genes: HEXB or HEXD or HEXA Closed in the default model.

6. MAR00832, EC 3.2.1.23
   GM1 + H2O => galactose + GM2  (lysosome)
   Genes: LCT and GLB1L and GLB1 and TMPPE Closed in the default model.

7. MAR00835
   GM2 + GM2A => GM2A-GM2  (lysosome)
   Genes: GM2A Closed in the default model.

8. MAR00836, EC 3.2.1.52
   GM2A-GM2 + H2O => GM2A + GM3 + N-acetylgalactosamine  (lysosome)
   Genes: HEXB or HEXD or HEXA Closed in the default model.

9. MAR00826, EC 3.2.1.18
   GM3 + H2O => LacCer pool + N-acetylneuraminate  (lysosome)
   Genes: NEU2 or NEU3 or NEU4 or NEU1 Closed in the default model.

10. MAR00914, EC 3.2.1.46
   H2O + psychosine => galactose + sphingosine  (lysosome)
   Genes: GALC
   Evidence: PMID 8281145 Closed in the default model.

11. MAR00919, EC 2.4.1.45
   ceramide pool + UDP-galactose => D-galactosyl-N-acylsphingosine + H+ + UDP  (cytosol)
   Genes: UGT8
   Evidence: PMID 9125199, 423891, 423891, 423891, 9125199, 9125199 Closed in the default model.

12. MAR00924, EC 2.4.1.-
   D-galactosyl-N-acylsphingosine + UDP-galactose => digalactosylceramide + H+ + UDP  (cytosol)
   Genes: GLT8D1 or B4GALT7 or PIGV or PIGB or POMGNT1 or B4GALT1 or UGGT2 or GALNTL5 or GALNT7 or B4GALT2 or A4GNT or B4GALT6 or PIGZ or GLT8D2 or B4GALT4 or GCNT7 or STT3A or UGGT1 or B4GALNT3 or PIGM or OGT or GBGT1 or B3GNT7 or B4GALT5 or B4GALT3 or B3GALT2 or B3GALNT2 or POGLUT1 or STT3B or B4GALNT2 or MGAT5B or B3GNT2 or B3GALT1 or FUT9 or POFUT3 or QTGAL or B3GNT4 or B3GNT5 or B3GNT8 or B3GNT3 or FUT7 or B4GALNT4 or B3GALT5 or B3GLCT or ALG1L1P or FUT4 or POFUT4 or B3GNT6 or GLT6D1 or MGAT4D or B3GNT9 or ALG1L2
   Evidence: PMID 7930586, 7930586, 7930586 Closed in the default model.

13. MAR00920, EC 2.4.1.45
   ceramide pool + UDP-galactose => D-galactosyl-N-acylsphingosine + H+ + UDP  (Golgi apparatus)
   Genes: UGT8
   Evidence: PMID 9125199, 423891, 423891, 423891, 9125199, 9125199 Closed in the default model.

14. MAR00925, EC 2.4.1.-
   D-galactosyl-N-acylsphingosine + UDP-galactose => digalactosylceramide + H+ + UDP  (Golgi apparatus)
   Genes: GLT8D1 or B4GALT7 or PIGV or PIGB or POMGNT1 or B4GALT1 or UGGT2 or GALNTL5 or GALNT7 or B4GALT2 or A4GNT or B4GALT6 or PIGZ or GLT8D2 or B4GALT4 or GCNT7 or STT3A or UGGT1 or B4GALNT3 or PIGM or OGT or GBGT1 or B3GNT7 or B4GALT5 or B4GALT3 or B3GALT2 or B3GALNT2 or POGLUT1 or STT3B or B4GALNT2 or MGAT5B or B3GNT2 or B3GALT1 or FUT9 or POFUT3 or QTGAL or B3GNT4 or B3GNT5 or B3GNT8 or B3GNT3 or FUT7 or B4GALNT4 or B3GALT5 or B3GLCT or ALG1L1P or FUT4 or POFUT4 or B3GNT6 or GLT6D1 or MGAT4D or B3GNT9 or ALG1L2
   Evidence: PMID 7930586, 7930586, 7930586 Closed in the default model.

15. MAR00921, EC 2.4.1.45
   ceramide pool + UDP-galactose => D-galactosyl-N-acylsphingosine + H+ + UDP  (endoplasmic reticulum)
   Genes: UGT8
   Evidence: PMID 9125199, 423891, 423891, 423891, 9125199, 9125199 Closed in the default model.

16. MAR00926, EC 2.4.1.-
   glucosylceramide pool + UDP-galactose => H+ + LacCer pool + UDP  (cytosol)
   Genes: GLT8D1 or B4GALT7 or PIGV or PIGB or POMGNT1 or B4GALT1 or UGGT2 or GALNTL5 or GALNT7 or B4GALT2 or A4GNT or B4GALT6 or PIGZ or GLT8D2 or B4GALT4 or GCNT7 or STT3A or UGGT1 or B4GALNT3 or PIGM or OGT or GBGT1 or B3GNT7 or B4GALT5 or B4GALT3 or B3GALT2 or B3GALNT2 or POGLUT1 or STT3B or B4GALNT2 or MGAT5B or B3GNT2 or B3GALT1 or FUT9 or POFUT3 or QTGAL or B3GNT4 or B3GNT5 or B3GNT8 or B3GNT3 or FUT7 or B4GALNT4 or B3GALT5 or B3GLCT or ALG1L1P or FUT4 or POFUT4 or B3GNT6 or GLT6D1 or MGAT4D or B3GNT9 or ALG1L2
   Evidence: PMID 11172001, 11172001, 11172001 Closed in the default model.

17. N-Acylsphingosine Galactosyltransferase (MAR03248), EC 2.4.1.47
   UDP-galactose + ceramide pool => H+ + UDP + D-galactosyl-N-acylsphingosine  (extracellular)
   Evidence: PMID 423891, 9125199 Closed in the default model.

18. N-Acylsphingosine Galactosyltransferase (MAR03249), EC 2.4.1.47
   UDP-galactose + ceramide pool => H+ + UDP + D-galactosyl-N-acylsphingosine  (nucleus)
   Evidence: PMID 423891, 9125199 Closed in the default model.

19. MAR00790, EC 3.1.6.8
   H2O + sulfatide => D-galactosyl-N-acylsphingosine + H+ + sulfate  (lysosome)
   Genes: ARSD or ARSA or ARSL Closed in the default model.

20. MAR00792, EC 2.8.2.11
   D-galactosyl-N-acylsphingosine + PAPS => H+ + PAP + sulfatide  (lysosome)
   Genes: GAL3ST1 Closed in the default model.

21. MAR00793, EC 3.2.1.46
   D-galactosyl-N-acylsphingosine + H2O => ceramide pool + glucose  (lysosome)
   Genes: GALC Closed in the default model.

Genes: GBA1, SAPCD1, ARSD, ARSA, ARSL, GAL3ST1, GALC, STS, SMPD3, SMPD2, SMPD4, SMPD1, ENPP7, HEXB, HEXD, HEXA, NEU2, NEU3, NEU4, NEU1, LCT, GLB1L, GLB1, TMPPE, GM2A, UGT8, GLT8D1, B4GALT7, PIGV, PIGB, POMGNT1, B4GALT1, UGGT2, GALNTL5, GALNT7, B4GALT2, A4GNT, B4GALT6, PIGZ, GLT8D2, B4GALT4, GCNT7, STT3A, UGGT1, B4GALNT3, PIGM, OGT, GBGT1, B3GNT7, B4GALT5, B4GALT3, B3GALT2, B3GALNT2, POGLUT1, STT3B, B4GALNT2, MGAT5B, B3GNT2, B3GALT1, FUT9, POFUT3, QTGAL, B3GNT4, B3GNT5, B3GNT8, B3GNT3, FUT7, B4GALNT4, B3GALT5, B3GLCT, ALG1L1P, FUT4, POFUT4, B3GNT6, GLT6D1, MGAT4D, B3GNT9, ALG1L2